One subsystem of Model Exported from COBRA Toolbox (emilpaulitz/PCM), a genome-scale metabolic model of an organism or community that the file does not name: 6 reactions and 2 genes.

reaction | equation | compartment | EC | gene rule | PMID
L-aspartate:oxygen oxidoreductase | O2, oxygen + Aspartate => Hydrogen peroxide + iminoaspartate | chloroplast | 1.4.3.16 | ATAre_6_5G22530 | -
Quinolinate synthase | glycerone phosphate + iminoaspartate => 2 H2O, water + Orthophosphate + H+, proton + quinolinate | chloroplast | 2.5.1.72 | ATAre_6_5G48630 | -
deamido-NAD+:L-glutamine amido-ligase (AMP-forming) | H2O, water + Adenosine 5-triphosphate + Glutamine + Deamino-NAD+ => Adenosine 5-monophosphate + Diphosphate, Pyrophosphate + Glutamate + H+, proton + Nicotinamide adenine dinucleotide | chloroplast | - | - | -
quinolinic acid phosphoribosyltransferase | 2 H+, proton + quinolinate + 5-Phosphoribosyl 1-pyrophosphate => Diphosphate, Pyrophosphate + CO2, carbon dioxide + Nicotinic acid ribonucleotide | chloroplast | 2.4.2.19 | - | -
ATP:nicotinamide-nucleotide adenylyltransferase | Adenosine 5-triphosphate + H+, proton + Nicotinic acid ribonucleotide => Diphosphate, Pyrophosphate + Deamino-NAD+ | chloroplast | - | - | -
deamido-NAD+:ammonia ligase (AMP-forming) | Adenosine 5-triphosphate + Deamino-NAD+ + Ammonia => Adenosine 5-monophosphate + Diphosphate, Pyrophosphate + H+, proton + Nicotinamide adenine dinucleotide | chloroplast | - | - | -

Genes: ATAre_6_5G48630, ATAre_6_5G22530

Subsystem: MetaCyc:NAD de novo biosynthesis I